Cardiolipin Biosynthesis CL(16:0/18:1(11Z)/18:1(9Z)/18:1(9Z)) (PW012609)

Organism: Saccharomyces cerevisiae S288C
Source: YMDB

Reactions of these enzymes among the pathway's metabolites
1. PA(16:0/18:1(11Z)) + Hydrogen Ion + Cytidine triphosphate => Pyrophosphate + CDP-DG(16:0/18:1(11Z)); enzyme: Phosphatidate cytidylyltransferase (CDS1), Phosphatidate cytidylyltransferase, mitochondrial (TAM41)
2. CDP-DG(16:0/18:1(11Z)) + Glycerol 3-phosphate => PGP(16:0/18:1(11Z)) + Hydrogen Ion + Cytidine monophosphate; enzyme: CDP-diacylglycerol--glycerol-3-phosphate 3-phosphatidyltransferase (PGS1)
3. PGP(16:0/18:1(11Z)) + Water => Phosphate + PG(16:0/18:1(11Z)); enzyme: Phosphatidylglycerophosphatase GEP4, mitochondrial (GEP4)
4. PG(16:0/18:1(11Z)) + CDP-DG(18:1(9Z)/18:1(9Z)) => Cytidine monophosphate + Hydrogen Ion + CL(16:0/18:1(11Z)/18:1(9Z)/18:1(9Z)); enzyme: Cardiolipin synthase (CRD1)
5. CL(16:0/18:1(11Z)/18:1(9Z)/18:1(9Z)) => 1-MLCL(0:0/16:0/16:0/16:0); enzyme: Cld1p (N1P9W4)
6. 2-MLCL(16:0/16:0/16:0/0:0) => CL(16:0/18:1(11Z)/18:1(9Z)/18:1(9Z)); enzyme: Taz1p (N1NWI7)

Proteins
Probable 1-acyl-sn-glycerol-3-phosphate acyltransferase (SLC1, YDL052C, P33333); Glycerol-3-phosphate O-acyltransferase 1 (GPT1, YBL011W, P32784); Glycerol-3-phosphate O-acyltransferase 2 (GPT2, YKR067W, P36148); Lysophospholipid acyltransferase (ALE1, YOR175C, Q08548); CDP-diacylglycerol--glycerol-3-phosphate 3-phosphatidyltransferase (PGS1, YCL004W, P25578); Phosphatidate cytidylyltransferase (CDS1, YBR029C, P38221); Cardiolipin synthase (CRD1, YDL142C, Q07560); Lipase 5 (TGL5, YOR081C, Q12043); Lipase 4 (TGL4, YKR089C, P36165); Phosphatidylglycerophosphatase GEP4, mitochondrial (GEP4, YHR100C, P38812); Taz1p (N1NWI7); Cld1p (N1P9W4); Mitochondrial distribution and morphology protein 35 (MDM35, YKL053C-A, O60200); Mitochondrial distribution and morphology protein 10 (MDM10, YAL010C, P18409); Maintenance of mitochondrial morphology protein 1 (MMM1, YLL006W, P41800); Mitochondrial distribution and morphology protein 34 (MDM34, YGL219C, P53083); Phosphatidate cytidylyltransferase, mitochondrial (TAM41, YGR046W, P53230); Protein UPS1, mitochondrial (UPS1, YLR193C, Q05776); Lysophosphatidic acid:oleoyl-CoA acyltransferase 1 (LOA1, YPR139C, Q06508); Mitochondrial distribution and morphology protein 12 (MDM12, YOL009C, Q92328)

Metabolites
Coenzyme A; Glycerol 3-phosphate; Pyrophosphate; LPA(16:0/0:0); Cytidine triphosphate; Palmityl-CoA; Dihydroxyacetone phosphate; Cytidine monophosphate; NADPH; NADP; hexadec-2-enoyl-CoA; palmitoyl-CoA; hydron; water; phosphate; PA(16:0/16:1(9Z)); CL(16:0/18:1(11Z)/18:1(9Z)/18:1(9Z)); 1-MLCL(0:0/16:0/16:0/16:0); 2-MLCL(16:0/16:0/16:0/0:0); CDP-DG(16:0/18:1(11Z)); CDP-DG(18:1(9Z)/18:1(9Z)); PA(16:0/18:1(11Z)); PGP(16:0/18:1(11Z)); PG(16:0/18:1(11Z)); Glycerone phosphate